A KEGG organism pathway
Organism: Novosphingobium sp. ES2-1 (Prokaryotes > Bacteria > Alphaproteobacteria > Novosphingobium)
Genes are placed on KEGG's reference pathway by orthology. The organism may not use every step.
Only part of this genome's gene assignments is listed here. (part 3 of 3)

[Further reactions]
  Phosphatidate <=> 1-Acyl-sn-glycerol 3-phosphate. Phosphatidate + CoA <=> 1-Acyl-sn-glycerol 3-phosphate + Acyl-CoA (R02241, EC 2.3.1.51). Catalysed by 1-acyl-sn-glycerol-3-phosphate acyltransferase: IM701_13715.
  ADP <=> ATP. ATP + NDP <=> ADP + Nucleoside triphosphate (R00331, EC 2.7.4.6). Catalysed by nucleoside-diphosphate kinase: ndk (IM701_03150).
  L-Glutamate 5-semialdehyde <=> L-Glutamyl 5-phosphate. L-Glutamate 5-semialdehyde + Orthophosphate + NADP+ <=> L-Glutamyl 5-phosphate + NADPH + H+ (R03313, EC 1.2.1.41). Catalysed by glutamate-5-semialdehyde dehydrogenase: IM701_14900.
  N-Acetyl-L-glutamate 5-semialdehyde <=> N-Acetyl-L-glutamate 5-phosphate. N-Acetyl-L-glutamate 5-semialdehyde + Orthophosphate + NADP+ <=> N-Acetyl-L-glutamate 5-phosphate + NADPH + H+ (R03443, EC 1.2.1.38). Catalysed by N-acetyl-gamma-glutamyl-phosphate reductase: argC (IM701_11140).
  L-Ornithine <=> Putrescine. L-Ornithine <=> Putrescine + CO2 (R00670, EC 4.1.1.17). Catalysed by ornithine decarboxylase: IM701_08820.
  S-Adenosylmethioninamine + Putrescine <=> Spermidine. S-Adenosylmethioninamine + Putrescine <=> 5'-Methylthioadenosine + Spermidine (R01920, EC 2.5.1.16). Catalysed by spermidine synthase: IM701_15860.
  sn-Glycerol 3-phosphate <=> Glycerone phosphate. sn-Glycerol 3-phosphate + NAD+ <=> Glycerone phosphate + NADH + H+ (R00842, EC 1.1.1.94). Catalysed by glycerol-3-phosphate dehydrogenase (NAD(P)+): IM701_01880.
  sn-Glycerol 3-phosphate <=> Glycerone phosphate. sn-Glycerol 3-phosphate + NADP+ <=> Glycerone phosphate + NADPH + H+ (R00844, EC 1.1.1.94). Catalysed by glycerol-3-phosphate dehydrogenase (NAD(P)+): IM701_01880.
  sn-Glycerol 3-phosphate <=> Glycerone phosphate. sn-Glycerol 3-phosphate + FAD <=> Glycerone phosphate + FADH2 (R00848, EC 1.1.5.3). Catalysed by glycerol-3-phosphate dehydrogenase: glpD (IM701_17205).
  sn-Glycerol 3-phosphate <=> 1-Acyl-sn-glycerol 3-phosphate. Acyl phosphate + sn-Glycerol 3-phosphate <=> 1-Acyl-sn-glycerol 3-phosphate + Orthophosphate (R12241, EC 2.3.1.275). Catalysed by acyl phosphate:glycerol-3-phosphate acyltransferase: plsY (IM701_08790).
  D-Ribulose 5-phosphate <=> D-Xylulose 5-phosphate (R01529, EC 5.1.3.1). Catalysed by ribulose-phosphate 3-epimerase: IM701_15130.
  2-Polyprenyl-6-methoxyphenol <=> 2-Polyprenyl-6-methoxy-1,4-benzoquinone. 2-Polyprenyl-6-methoxyphenol + Oxygen <=> 2-Polyprenyl-6-methoxy-1,4-benzoquinone + H2O (R08773, EC 1.14.13.-). Catalysed by 2-octaprenyl-6-methoxyphenol hydroxylase: IM701_01850.
  2-Polyprenyl-6-methoxy-1,4-benzoquinone <=> 2-Polyprenyl-3-methyl-6-methoxy-1,4-benzoquinone. 2-Polyprenyl-6-methoxy-1,4-benzoquinone + S-Adenosyl-L-methionine <=> 2-Polyprenyl-3-methyl-6-methoxy-1,4-benzoquinone + S-Adenosyl-L-homocysteine (R08774). Catalysed by demethylmenaquinone methyltransferase / 2-methoxy-6-polyprenyl-1,4-benzoquinol methylase: IM701_13455.
  2-Polyprenyl-3-methyl-6-methoxy-1,4-benzoquinone <=> 2-Polyprenyl-3-methyl-5-hydroxy-6-methoxy-1,4-benzoquinone. 2-Polyprenyl-3-methyl-6-methoxy-1,4-benzoquinone + Reduced acceptor + Oxygen <=> 2-Polyprenyl-3-methyl-5-hydroxy-6-methoxy-1,4-benzoquinone + Acceptor + H2O (R08775, EC 1.14.13.-). Catalysed by 3-demethoxyubiquinol 3-hydroxylase: IM701_14865.
  D-Fructose 1,6-bisphosphate <=> Glycerone phosphate + D-Glyceraldehyde 3-phosphate (R01068, EC 4.1.2.13). Catalysed by fructose-bisphosphate aldolase, class I: IM701_07295.
  D-Glyceraldehyde 3-phosphate <=> Glycerone phosphate (R01015, EC 5.3.1.1). Catalysed by triosephosphate isomerase (TIM): IM701_08100.
  D-Glyceraldehyde 3-phosphate <=> 3-Phospho-D-glyceroyl phosphate. D-Glyceraldehyde 3-phosphate + Orthophosphate + NAD+ <=> 3-Phospho-D-glyceroyl phosphate + NADH + H+ (R01061, EC 1.2.1.12). Catalysed by glyceraldehyde 3-phosphate dehydrogenase (phosphorylating): gap (IM701_07310).
  D-Glyceraldehyde 3-phosphate + D-Fructose 6-phosphate <=> D-Erythrose 4-phosphate + D-Xylulose 5-phosphate. D-Fructose 6-phosphate + D-Glyceraldehyde 3-phosphate <=> D-Erythrose 4-phosphate + D-Xylulose 5-phosphate (R01067, EC 2.2.1.1). Catalysed by transketolase: tkt (IM701_07315).
  D-Glyceraldehyde 3-phosphate + Sedoheptulose 7-phosphate <=> D-Xylulose 5-phosphate + D-Ribose 5-phosphate. Sedoheptulose 7-phosphate + D-Glyceraldehyde 3-phosphate <=> D-Ribose 5-phosphate + D-Xylulose 5-phosphate (R01641, EC 2.2.1.1). Catalysed by transketolase: tkt.
  D-Ribose 5-phosphate <=> 5-Phospho-alpha-D-ribose 1-diphosphate. ATP + D-Ribose 5-phosphate <=> AMP + 5-Phospho-alpha-D-ribose 1-diphosphate (R01049, EC 2.7.6.1). Catalysed by ribose-phosphate pyrophosphokinase: IM701_03525.
  D-Ribose 5-phosphate <=> D-Ribulose 5-phosphate (R01056, EC 5.3.1.6). Catalysed by ribose 5-phosphate isomerase B: rpiB (IM701_06260).
  D-Glyceraldehyde 3-phosphate + Sedoheptulose 7-phosphate <=> D-Erythrose 4-phosphate + D-Fructose 6-phosphate. Sedoheptulose 7-phosphate + D-Glyceraldehyde 3-phosphate <=> D-Erythrose 4-phosphate + D-Fructose 6-phosphate (R08575, EC 2.2.1.2). Catalysed by transaldolase: fsa (IM701_05490).
  D-Fructose 6-phosphate <=> D-Fructose 1,6-bisphosphate. D-Fructose 1,6-bisphosphate + H2O <=> D-Fructose 6-phosphate + Orthophosphate (R00762, EC 3.1.3.11). Catalysed by fructose-1,6-bisphosphatase II / sedoheptulose-1,7-bisphosphatase: glpX (IM701_14705).
  2-Oxoadipate <=> Glutaryl-CoA. 2-Oxoadipate + CoA + NAD+ <=> Glutaryl-CoA + CO2 + NADH + H+ (R01933, EC 1.2.1.-). Catalysed by dihydrolipoyl dehydrogenase: lpdA; 2-oxoglutarate dehydrogenase E2 component (dihydrolipoamide succinyltransferase): odhB.
  Glutaryl-CoA <=> Crotonoyl-CoA. Glutaryl-CoA + Electron-transferring flavoprotein <=> Crotonoyl-CoA + Reduced electron-transferring flavoprotein + CO2 (R02488, EC 1.3.8.6). Catalysed by glutaryl-CoA dehydrogenase: IM701_16645.
  Indole <=> L-Tryptophan. L-Serine + Indole <=> L-Tryptophan + H2O (R00674, EC 4.2.1.20). Catalysed by tryptophan synthase alpha chain: IM701_11610.
  S-Adenosyl-L-methionine <=> S-Adenosylmethioninamine. S-Adenosyl-L-methionine + H+ <=> S-Adenosylmethioninamine + CO2 (R00178, EC 4.1.1.50). Catalysed by S-adenosylmethionine decarboxylase: speD (IM701_15850).
  Urea <=> Urea-1-carboxylate. ATP + Urea + HCO3- <=> ADP + Orthophosphate + Urea-1-carboxylate (R00774, EC 6.3.4.6). Catalysed by urea/guanidine carboxylase: uca (IM701_09815).
  Urea-1-carboxylate <=> CO2. Urea-1-carboxylate + H2O <=> 2 CO2 + 2 Ammonia (R00005, EC 3.5.1.54). Catalysed by allophanate hydrolase: atzF (IM701_09820).
  Agmatine <=> N-Carbamoylputrescine. Agmatine + H2O <=> N-Carbamoylputrescine + Ammonia (R01416, EC 3.5.3.12). Catalysed by agmatine deiminase: IM701_01975.
  Agmatine <=> N1-[(S)-3-amino-3-carboxypropyl]agmatine. N1-[(S)-3-amino-3-carboxypropyl]agmatine + NADP+ + H2O <=> Agmatine + L-Aspartate 4-semialdehyde + NADPH + H+ (R13291, EC 1.5.1.55). Catalysed by carboxyaminopropylagmatine dehydrogenase: IM701_08835.
  N1-[(S)-3-amino-3-carboxypropyl]agmatine <=> N1-(3-Aminopropyl)agmatine. N1-[(S)-3-amino-3-carboxypropyl]agmatine <=> N1-(3-Aminopropyl)agmatine + CO2 (R13284, EC 4.1.1.127). Catalysed by carboxyaminopropylagmatine decarboxylase: IM701_08830.
  Propanoyl-CoA <=> (S)-Methylmalonyl-CoA. ATP + Propanoyl-CoA + HCO3- <=> ADP + Orthophosphate + (S)-Methylmalonyl-CoA (R01859, EC 6.4.1.3). Catalysed by propionyl-CoA carboxylase alpha subunit: IM701_12405; propionyl-CoA carboxylase beta subunit: IM701_12430.
  Prephenate <=> 3-(4-Hydroxyphenyl)pyruvate. Prephenate + NAD+ <=> 3-(4-Hydroxyphenyl)pyruvate + CO2 + NADH + H+ (R01728, EC 1.3.1.12). Catalysed by cyclohexadieny/prephenate dehydrogenase: IM701_13705.
  Isocitrate <=> Oxalosuccinate. Isocitrate + NADP+ <=> Oxalosuccinate + NADPH + H+ (R01899, EC 1.1.1.42). Catalysed by isocitrate dehydrogenase: IM701_11700.
  Oxalosuccinate <=> 2-Oxoglutarate. Oxalosuccinate <=> 2-Oxoglutarate + CO2 (R00268, EC 1.1.1.42). Catalysed by isocitrate dehydrogenase: IM701_11700.
  (S)-Malate <=> Fumarate. (S)-Malate <=> Fumarate + H2O (R01082, EC 4.2.1.2). Catalysed by fumarate hydratase, class I: IM701_00130; fumarate hydratase, class II: fumC (IM701_09350).
  D-Glucose 1-phosphate <=> alpha-D-Glucose 6-phosphate (R00959, EC 5.4.2.2). Catalysed by phosphoglucomutase: IM701_09570.
  alpha-D-Glucose 6-phosphate <=> beta-D-Glucose 6-phosphate (R02739, EC 5.3.1.9). Catalysed by glucose-6-phosphate isomerase: pgi (IM701_08750).
  beta-D-Glucose 6-phosphate <=> D-Glucono-1,5-lactone 6-phosphate. beta-D-Glucose 6-phosphate + NADP+ <=> D-Glucono-1,5-lactone 6-phosphate + NADPH + H+ (R02736, EC 1.1.1.363, 1.1.1.49). Catalysed by glucose-6-phosphate 1-dehydrogenase: zwf (IM701_08275).
  D-Glucono-1,5-lactone 6-phosphate <=> 6-Phospho-D-gluconate. D-Glucono-1,5-lactone 6-phosphate + H2O <=> 6-Phospho-D-gluconate (R02035, EC 3.1.1.31). Catalysed by 6-phosphogluconolactonase: IM701_08270.
  beta-D-Glucose 6-phosphate <=> D-Glucono-1,5-lactone 6-phosphate. beta-D-Glucose 6-phosphate + NAD+ <=> D-Glucono-1,5-lactone 6-phosphate + NADH + H+ (R10907, EC 1.1.1.363). Catalysed by glucose-6-phosphate 1-dehydrogenase: zwf.
  alpha-D-Glucose 6-phosphate <=> beta-D-Fructose 6-phosphate (R02740, EC 5.3.1.9). Catalysed by glucose-6-phosphate isomerase: pgi.
  alpha-D-Glucose 6-phosphate <=> D-Fructose 6-phosphate (R13199, EC 5.3.1.9). Catalysed by glucose-6-phosphate isomerase: pgi.
  D-Glucose 1-phosphate <=> D-Glucose 6-phosphate (R08639, EC 5.4.2.2). Catalysed by phosphoglucomutase: IM701_09570.
  D-Glucose 6-phosphate <=> D-Glucose. ATP + D-Glucose <=> ADP + D-Glucose 6-phosphate (R00299, EC 2.7.1.2). Catalysed by glucokinase: IM701_08260.
  D-Glucose 6-phosphate <=> D-Fructose 6-phosphate (R00771, EC 5.3.1.9). Catalysed by glucose-6-phosphate isomerase: pgi.
  D-Glucose 6-phosphate <=> 1D-myo-Inositol 3-phosphate (R07324, EC 5.5.1.4). Catalysed by myo-inositol-1-phosphate synthase: IM701_15115.
  1D-myo-Inositol 3-phosphate <=> myo-Inositol. 1D-myo-Inositol 3-phosphate + H2O <=> myo-Inositol + Orthophosphate (R01187, EC 3.1.3.25). Catalysed by myo-inositol-1(or 4)-monophosphatase: IM701_00870, IM701_07260.
  Starch <=> D-Glucose 1-phosphate. Starch + Orthophosphate <=> Amylose + D-Glucose 1-phosphate (R02111, EC 2.4.1.1). Catalysed by glycogen phosphorylase: IM701_09550.
  L-Homoserine <=> O-Succinyl-L-homoserine. Succinyl-CoA + L-Homoserine <=> CoA + O-Succinyl-L-homoserine (R01777, EC 2.3.1.46). Catalysed by homoserine O-succinyltransferase/O-acetyltransferase: IM701_13635.
  O-Succinyl-L-homoserine <=> Succinate + L-Cystathionine. O-Succinyl-L-homoserine + L-Cysteine <=> L-Cystathionine + Succinate (R03260, EC 2.5.1.48). Catalysed by cystathionine gamma-synthase: metB (IM701_20575).
  Succinate <=> Succinyl-CoA. ATP + Succinate + CoA <=> ADP + Orthophosphate + Succinyl-CoA (R00405, EC 6.2.1.5). Catalysed by succinyl-CoA synthetase alpha subunit: sucD (IM701_04770), sucD (IM701_10770); succinyl-CoA synthetase beta subunit: sucC (IM701_00875), sucC (IM701_04775).
  Succinate <=> Fumarate. Quinone + Succinate <=> Hydroquinone + Fumarate (R02164, EC 1.3.5.1). Catalysed by succinate dehydrogenase flavoprotein subunit: IM701_09055; succinate dehydrogenase iron-sulfur subunit: IM701_05830; succinate dehydrogenase cytochrome b subunit: sdhC (IM701_09065); succinate dehydrogenase membrane anchor subunit: sdhD (IM701_09060).
  L-Threonine <=> Glycine. L-Threonine <=> Glycine + Acetaldehyde (R00751, EC 4.1.2.48). Catalysed by threonine aldolase: IM701_00635.
  L-Threonine <=> 2-Oxobutanoate. L-Threonine <=> 2-Oxobutanoate + Ammonia (R00996, EC 4.3.1.19). Catalysed by threonine dehydratase: IM701_08840, IM701_11215.
  (+)-Linalool <=> (6E)-8-Hydroxylinalool. (+)-Linalool + [Reduced NADPH---hemoprotein reductase] + Oxygen <=> (6E)-8-Hydroxylinalool + [Oxidized NADPH---hemoprotein reductase] + H2O (R09922, EC 1.14.14.84). Catalysed by linalool 8-monooxygenase: IM701_15965.
  (6E)-8-Hydroxylinalool <=> (6E)-8-Oxolinalool. (6E)-8-Hydroxylinalool + [Reduced NADPH---hemoprotein reductase] + Oxygen <=> (6E)-8-Oxolinalool + [Oxidized NADPH---hemoprotein reductase] + 2 H2O (R09924, EC 1.14.14.84). Catalysed by linalool 8-monooxygenase: IM701_15965.
  (-)-Linalool <=> (6E)-8-Hydroxylinalool. (-)-Linalool + [Reduced NADPH---hemoprotein reductase] + Oxygen <=> (6E)-8-Hydroxylinalool + [Oxidized NADPH---hemoprotein reductase] + H2O (R09923, EC 1.14.14.84). Catalysed by linalool 8-monooxygenase: IM701_15965.
  Links Echinenone and 3'-Hydroxyechinenone. Echinenone + 2 Reduced ferredoxin + H+ + Oxygen <=> 3'-Hydroxyechinenone + 2 Oxidized ferredoxin + H2O (R07561, EC 1.14.15.24). Catalysed by beta-carotene 3-hydroxylase: IM701_10850.
  Links 3'-Hydroxyechinenone and Adonixanthin. 3'-Hydroxyechinenone + 2 Reduced ferredoxin + H+ + Oxygen <=> Adonixanthin + 2 Oxidized ferredoxin + H2O (R07569, EC 1.14.15.24). Catalysed by beta-carotene 3-hydroxylase: IM701_10850.
  Echinenone <=> 3-Hydroxyechinenone. Echinenone + 2 Reduced ferredoxin + H+ + Oxygen <=> 3-Hydroxyechinenone + 2 Oxidized ferredoxin + H2O (R07562, EC 1.14.15.24). Catalysed by beta-carotene 3-hydroxylase: IM701_10850.
  3-Hydroxyechinenone <=> Adonixanthin. 3-Hydroxyechinenone + 2 Reduced ferredoxin + H+ + Oxygen <=> Adonixanthin + 2 Oxidized ferredoxin + H2O (R07570, EC 1.14.15.24). Catalysed by beta-carotene 3-hydroxylase: IM701_10850.
  Penicillin <=> Penicilloic acid. Penicillin + H2O <=> Penicilloic acid (R06363, EC 3.5.2.6). Catalysed by beta-lactamase class A: IM701_14000.
  Fe-coproporphyrin III <=> Coproporphyrin III. Fe-coproporphyrin III + 2 H+ <=> Coproporphyrin III + Fe2+ (R11329, EC 4.99.1.9). Catalysed by protoporphyrin/coproporphyrin ferrochelatase: IM701_14220.
  Aminofructose 6-phosphate <=> Iminoerythrose 4-phosphate. Aminofructose 6-phosphate + D-Ribose 5-phosphate <=> Iminoerythrose 4-phosphate + Sedoheptulose 7-phosphate (R06590, EC 2.2.1.1). Catalysed by transketolase: tkt.
  AMP <=> ADP. ATP + AMP <=> 2 ADP (R00127, EC 2.7.4.3). Catalysed by adenylate kinase: IM701_11750.
  IMP <=> 1-(5'-Phosphoribosyl)-5-formamido-4-imidazolecarboxamide. IMP + H2O <=> 1-(5'-Phosphoribosyl)-5-formamido-4-imidazolecarboxamide (R01127, EC 3.5.4.10). Catalysed by phosphoribosylaminoimidazolecarboxamide formyltransferase / IMP cyclohydrolase: purH (IM701_15140).
  IMP <=> Xanthosine 5'-phosphate. IMP + NAD+ + H2O <=> Xanthosine 5'-phosphate + NADH + H+ (R01130, EC 1.1.1.205). Catalysed by IMP dehydrogenase: guaB (IM701_09025).
  Xanthosine 5'-phosphate <=> Xanthosine. Xanthosine 5'-phosphate + H2O <=> Xanthosine + Orthophosphate (R02719, EC 3.1.3.5). Catalysed by 5'-nucleotidase: IM701_14325.
  L-Asparagine <=> L-Aspartate. L-Asparagine + H2O <=> L-Aspartate + Ammonia (R00485, EC 3.5.1.1). Catalysed by L-asparaginase: IM701_01165.
  Sulfate <=> Adenylyl sulfate. ATP + Sulfate <=> Diphosphate + Adenylyl sulfate (R00529, EC 2.7.7.4). Catalysed by bifunctional enzyme CysN/CysC: cysN (IM701_00715); sulfate adenylyltransferase subunit 2: cysD (IM701_00720).
  L-Asparagine <=> L-Aspartate. ATP + L-Aspartate + L-Glutamine + H2O <=> AMP + Diphosphate + L-Asparagine + L-Glutamate (R00578, EC 6.3.5.4). Catalysed by asparagine synthase (glutamine-hydrolysing): IM701_05810, IM701_11320.
  Ethanol <=> Acetaldehyde. Ethanol + NAD+ <=> Acetaldehyde + NADH + H+ (R00754, EC 1.1.1.1). Catalysed by S-(hydroxymethyl)glutathione dehydrogenase / alcohol dehydrogenase: IM701_03645, IM701_12085, IM701_18050.
  5-Phosphoribosylamine <=> 5-Phospho-alpha-D-ribose 1-diphosphate. 5-Phosphoribosylamine + Diphosphate + L-Glutamate <=> L-Glutamine + 5-Phospho-alpha-D-ribose 1-diphosphate + H2O (R01072, EC 2.4.2.14). Catalysed by amidophosphoribosyltransferase: IM701_08960.
  L-Leucine <=> 4-Methyl-2-oxopentanoate. L-Leucine + 2-Oxoglutarate <=> 4-Methyl-2-oxopentanoate + L-Glutamate (R01090, EC 2.6.1.42). Catalysed by branched-chain amino acid aminotransferase: IM701_01435.
  Butanoyl-CoA <=> Crotonoyl-CoA. Butanoyl-CoA + FAD <=> FADH2 + Crotonoyl-CoA (R01175, EC 1.3.8.7). Catalysed by acyl-CoA dehydrogenase: IM701_03650, IM701_05050, IM701_09250, IM701_11930, IM701_14010.
  alpha-D-Glucose <=> beta-D-Glucose (R01602, EC 5.1.3.3). Catalysed by aldose 1-epimerase: IM701_16000, IM701_16255.
  beta-D-Glucose <=> beta-D-Glucose 6-phosphate. ATP + beta-D-Glucose <=> ADP + beta-D-Glucose 6-phosphate (R01600, EC 2.7.1.2). Catalysed by glucokinase: IM701_08260.
  Apo-[acyl-carrier protein] <=> Acyl-carrier protein. CoA + Apo-[acyl-carrier protein] <=> Adenosine 3',5'-bisphosphate + Acyl-carrier protein (R01625, EC 2.7.8.7). Catalysed by holo-[acyl-carrier protein] synthase: IM701_03230.
  alpha-D-Glucose <=> alpha-D-Glucose 6-phosphate. ATP + alpha-D-Glucose <=> ADP + alpha-D-Glucose 6-phosphate (R01786, EC 2.7.1.2). Catalysed by glucokinase: IM701_08260.
  N-Acetylornithine <=> N-Acetyl-L-glutamate 5-semialdehyde. N-Acetylornithine + 2-Oxoglutarate <=> N-Acetyl-L-glutamate 5-semialdehyde + L-Glutamate (R02283, EC 2.6.1.11). Catalysed by acetylornithine/N-succinyldiaminopimelate aminotransferase: IM701_02825.
  Bilirubin beta-diglucuronide <=> D-Urobilinogen. Bilirubin beta-diglucuronide + 2 H2O + 3 Reduced acceptor <=> D-Urobilinogen + 2 D-Glucuronate + 3 Acceptor (R04979, EC 3.2.1.31). Catalysed by beta-glucuronidase: IM701_17190.
  Prunasin <=> Mandelonitrile. Prunasin + H2O <=> Mandelonitrile + D-Glucose (R02558, EC 3.2.1.21). Catalysed by beta-glucosidase: IM701_04165, IM701_09135, IM701_09180, IM701_16180, IM701_18015; beta-glucosidase: IM701_01145, IM701_04810.
  Prunasin <=> Amygdalin. Prunasin + D-Glucose <=> Amygdalin + H2O (R02985, EC 3.2.1.21). Catalysed by beta-glucosidase: IM701_04165, IM701_09135, IM701_09180, IM701_16180, IM701_18015; beta-glucosidase: IM701_01145, IM701_04810.
  (S)-3-Hydroxybutanoyl-CoA <=> Crotonoyl-CoA. (S)-3-Hydroxybutanoyl-CoA <=> Crotonoyl-CoA + H2O (R03026, EC 4.2.1.17). Catalysed by enoyl-CoA hydratase: IM701_12155.
  (S)-2-Methylbutanoyl-CoA <=> 2-Methylbut-2-enoyl-CoA. (S)-2-Methylbutanoyl-CoA + Acceptor <=> 2-Methylbut-2-enoyl-CoA + Reduced acceptor (R03172, EC 1.3.8.7). Catalysed by acyl-CoA dehydrogenase: IM701_03650, IM701_05050, IM701_09250, IM701_11930, IM701_14010.
  Links (S)-2-Methylbutanoyl-CoA and CoA. (S)-2-Methylbutanoyl-CoA + Enzyme N6-(dihydrolipoyl)lysine <=> CoA + [Dihydrolipoyllysine-residue (2-methylpropanoyl)transferase] S-(2-methylbutanoyl)dihydrolipoyllysine (R03174, EC 2.3.1.168). Catalysed by 2-oxoisovalerate dehydrogenase E2 component (dihydrolipoyl transacylase): IM701_07365.
  5-Phosphoribosylamine <=> 5'-Phosphoribosylglycinamide. ATP + 5-Phosphoribosylamine + Glycine <=> ADP + Orthophosphate + 5'-Phosphoribosylglycinamide (R04144, EC 6.3.4.13). Catalysed by phosphoribosylamine---glycine ligase: purD (IM701_00050).
  5'-Phosphoribosylglycinamide <=> 5'-Phosphoribosyl-N-formylglycinamide. 10-Formyltetrahydrofolate + 5'-Phosphoribosylglycinamide <=> Tetrahydrofolate + 5'-Phosphoribosyl-N-formylglycinamide (R04325, EC 2.1.2.2). Catalysed by phosphoribosylglycinamide formyltransferase 1: IM701_03170.
  5'-Phosphoribosyl-N-formylglycinamide <=> 2-(Formamido)-N1-(5'-phosphoribosyl)acetamidine. ATP + 5'-Phosphoribosyl-N-formylglycinamide + L-Glutamine + H2O <=> ADP + Orthophosphate + 2-(Formamido)-N1-(5'-phosphoribosyl)acetamidine + L-Glutamate (R04463, EC 6.3.5.3). Catalysed by phosphoribosylformylglycinamidine synthase subunit PurS: purS (IM701_03835); phosphoribosylformylglycinamidine synthase subunit PurQ / glutaminase: purQ; phosphoribosylformylglycinamidine synthase subunit PurL: purL (IM701_06175).
  2-(Formamido)-N1-(5'-phosphoribosyl)acetamidine <=> Aminoimidazole ribotide. ATP + 2-(Formamido)-N1-(5'-phosphoribosyl)acetamidine <=> ADP + Orthophosphate + Aminoimidazole ribotide (R04208, EC 6.3.3.1). Catalysed by phosphoribosylformylglycinamidine cyclo-ligase: IM701_03175.
  Aminoimidazole ribotide <=> 5-Carboxyamino-1-(5-phospho-D-ribosyl)imidazole. ATP + Aminoimidazole ribotide + HCO3- <=> ADP + Orthophosphate + 5-Carboxyamino-1-(5-phospho-D-ribosyl)imidazole (R07404, EC 6.3.4.18). Catalysed by 5-(carboxyamino)imidazole ribonucleotide synthase: IM701_00670.
  5-Carboxyamino-1-(5-phospho-D-ribosyl)imidazole <=> 1-(5-Phospho-D-ribosyl)-5-amino-4-imidazolecarboxylate (R07405, EC 5.4.99.18). Catalysed by 5-(carboxyamino)imidazole ribonucleotide mutase: purE (IM701_00665).
  1-(5-Phospho-D-ribosyl)-5-amino-4-imidazolecarboxylate <=> 1-(5'-Phosphoribosyl)-5-amino-4-(N-succinocarboxamide)-imidazole. ATP + 1-(5-Phospho-D-ribosyl)-5-amino-4-imidazolecarboxylate + L-Aspartate <=> ADP + Orthophosphate + 1-(5'-Phosphoribosyl)-5-amino-4-(N-succinocarboxamide)-imidazole (R04591, EC 6.3.2.6). Catalysed by phosphoribosylaminoimidazole-succinocarboxamide synthase: IM701_03860.
  1-(5'-Phosphoribosyl)-5-amino-4-(N-succinocarboxamide)-imidazole <=> 1-(5'-Phosphoribosyl)-5-amino-4-imidazolecarboxamide. 1-(5'-Phosphoribosyl)-5-amino-4-(N-succinocarboxamide)-imidazole <=> Fumarate + 1-(5'-Phosphoribosyl)-5-amino-4-imidazolecarboxamide (R04559, EC 4.3.2.2). Catalysed by adenylosuccinate lyase: IM701_11565.
  1-(5'-Phosphoribosyl)-5-amino-4-imidazolecarboxamide <=> 1-(5'-Phosphoribosyl)-5-formamido-4-imidazolecarboxamide. 10-Formyltetrahydrofolate + 1-(5'-Phosphoribosyl)-5-amino-4-imidazolecarboxamide <=> Tetrahydrofolate + 1-(5'-Phosphoribosyl)-5-formamido-4-imidazolecarboxamide (R04560, EC 2.1.2.3). Catalysed by phosphoribosylaminoimidazolecarboxamide formyltransferase / IMP cyclohydrolase: purH.
  (2S,3S)-3-Hydroxy-2-methylbutanoyl-CoA <=> 2-Methylbut-2-enoyl-CoA. (2S,3S)-3-Hydroxy-2-methylbutanoyl-CoA <=> 2-Methylbut-2-enoyl-CoA + H2O (R04204, EC 4.2.1.17). Catalysed by enoyl-CoA hydratase: IM701_12155.
  2-Octaprenyl-6-methoxy-1,4-benzoquinone <=> 2-Octaprenyl-3-methyl-6-methoxy-1,4-benzoquinone. 2-Octaprenyl-6-methoxy-1,4-benzoquinone + S-Adenosyl-L-methionine <=> 2-Octaprenyl-3-methyl-6-methoxy-1,4-benzoquinone + S-Adenosyl-L-homocysteine (R04990). Catalysed by demethylmenaquinone methyltransferase / 2-methoxy-6-polyprenyl-1,4-benzoquinol methylase: IM701_13455.
  Ethanol <=> Acetaldehyde. Ethanol + 2 Ferricytochrome c <=> 2 Ferrocytochrome c + Acetaldehyde + 2 H+ (R05198, EC 1.1.2.8). Catalysed by alcohol dehydrogenase (cytochrome c): IM701_17325.
  2-Octaprenyl-3-methyl-5-hydroxy-6-methoxy-1,4-benzoquinone <=> Ubiquinone-8. 2-Octaprenyl-3-methyl-5-hydroxy-6-methoxy-1,4-benzoquinone + S-Adenosyl-L-methionine <=> Ubiquinone-8 + S-Adenosyl-L-homocysteine (R05614, EC 2.1.1.64). Catalysed by 2-polyprenyl-6-hydroxyphenyl methylase / 3-demethylubiquinone-9 3-methyltransferase: ubiG.
  Divinyl chlorophyllide a <=> Chlorophyllide. Divinyl chlorophyllide a + NADPH + H+ <=> Chlorophyllide + NADP+ (R06272, EC 1.3.1.75). Catalysed by divinyl chlorophyllide a 8-vinyl-reductase: IM701_03925.
  Protochlorophyllide <=> Divinylprotochlorophyllide. Divinylprotochlorophyllide + NADPH + H+ <=> Protochlorophyllide + NADP+ (R06896, EC 1.3.1.75). Catalysed by divinyl chlorophyllide a 8-vinyl-reductase: IM701_03925.
  UDP-glucose <=> D-Glucose 1-phosphate. UTP + D-Glucose 1-phosphate <=> Diphosphate + UDP-glucose (R00289, EC 2.7.7.9). Catalysed by UTP--glucose-1-phosphate uridylyltransferase: galU (IM701_01270).
  D-Fructose <=> D-Fructose 6-phosphate. ATP + D-Fructose <=> ADP + D-Fructose 6-phosphate (R00760, EC 2.7.1.4). Catalysed by fructokinase: IM701_08320.
  Sucrose <=> D-Fructose. Sucrose + H2O <=> D-Fructose + D-Glucose (R00801, EC 3.2.1.20). Catalysed by alpha-glucosidase: IM701_08285, IM701_08290, IM701_17180.
  UDP-glucose <=> alpha,alpha'-Trehalose 6-phosphate. UDP-glucose + alpha-D-Glucose 6-phosphate <=> UDP + alpha,alpha'-Trehalose 6-phosphate (R02737, EC 2.4.1.15). Catalysed by trehalose 6-phosphate synthase: IM701_04675.
  alpha,alpha'-Trehalose 6-phosphate <=> alpha,alpha-Trehalose. alpha,alpha'-Trehalose 6-phosphate + H2O <=> alpha,alpha-Trehalose + Orthophosphate (R02778, EC 3.1.3.12). Catalysed by trehalose 6-phosphate phosphatase: otsB (IM701_04665).
  (S)-3-Methyl-2-oxopentanoic acid + Enzyme N6-(lipoyl)lysine <=> [Dihydrolipoyllysine-residue (2-methylpropanoyl)transferase] S-(2-methylbutanoyl)dihydrolipoyllysine + CO2 (R04225, EC 1.2.4.4). Catalysed by 2-oxoisovalerate dehydrogenase E1 component subunit alpha: IM701_07375; 2-oxoisovalerate dehydrogenase E1 component subunit beta: IM701_07370; 2-oxoisovalerate dehydrogenase E1 component: IM701_03880.
  Prephytoene diphosphate <=> all-trans-Phytoene + Diphosphate (R07270, EC 2.5.1.32). Catalysed by 15-cis-phytoene synthase: IM701_08725.
  Enzyme N6-(dihydrolipoyl)lysine + NAD+ <=> Enzyme N6-(lipoyl)lysine + NADH + H+ (R07618, EC 1.8.1.4). Catalysed by dihydrolipoyl dehydrogenase: lpdA.

[Other genes on the map]
  IM701_19410: nitric oxide synthase oxygenase [K00491; EC 1.14.14.47]
  IM701_06515: pyruvate, phosphate dikinase [K01006; EC 2.7.9.1]
  IM701_21190: pyruvate, phosphate dikinase [K01006; EC 2.7.9.1]
  plsX (IM701_05610): (GenBank) phosphate acyltransferase PlsX [K03621; EC 2.3.1.274]
  aguB (IM701_01645): (GenBank) N-carbamoylputrescine amidase [K12251; EC 3.5.1.53]

Name of this pathway: Biosynthesis of secondary metabolites - Novosphingobium sp. ES2-1
KEGG pathway novo01110

[Modules complete in this genome]
  Cysteine biosynthesis, serine => cysteine (M00021)
  Shikimate pathway, phosphoenolpyruvate + erythrose-4P => chorismate (M00022)
  Phenylalanine biosynthesis, chorismate => phenylpyruvate => phenylalanine (M00024)
  Histidine biosynthesis, PRPP => histidine (M00026)
  Tyrosine biosynthesis, chorismate => arogenate => tyrosine (M00040)
  Glyoxylate cycle (M00012)
  Threonine biosynthesis, aspartate => homoserine => threonine (M00018)
  Lycopene biosynthesis, geranylgeranyl-PP => lycopene (M00097)
  Leucine biosynthesis, 2-oxoisovalerate => 2-oxoisocaproate (M00432)
  dTDP-L-Rha biosynthesis, Glc-1P => dTDP-L-Rha (M00793)
  Zeaxanthin biosynthesis, lycopene => beta-carotene => zeaxanthin (M01045)
